One subsystem of 1415775.6 (emmamglass/PATHGENN), a genome-scale metabolic model of Clostridium baratii str. Sullivan: 6 reactions and 3 genes.
The model file names no subsystems; reactions are grouped by the subsystem or pathway that their identifiers have in BiGG, VMH, KEGG or MetaCyc, so a group may be only a fragment of its pathway.
The model names genes by KEGG entries, such as cbv:U729_2121. These are probably homologs, not this organism's own genes.

1. Chloroacetic acid halidohydrolase, EC 3.8.1.2, 3.8.1.3
   Chloroacetic acid + H2O ⇌ Cl- + H+ + Glycolate  (cytosol)
   Genes: cbv:U729_2121

2. 4-carboxymethylenebut-2-en-4-olide lactonohydrolase, EC 3.1.1.45
   trans-4-Carboxymethylenebut-2-en-4-olide + H2O ⇌ Maleylacetate + H+  (cytosol)
   Genes: llu:AKJ09_01258 or dpg:DESPIGER_0862

3. 4-Carboxymethylenebut-2-en-4-olide lactonohydrolase, EC 3.1.1.45
   4-Carboxymethylenebut-2-en-4-olide + H2O ⇌ H+ + Maleylacetate  (cytosol)
   Genes: llu:AKJ09_01258 or dpg:DESPIGER_0862

4. 4-carboxymethylenebut-2-en-4-olide lactonohydrolase, EC 3.1.1.45
   2,5-Dichloro-carboxymethylenebut-2-en-4-olide + H2O → 2,5-Dichloro-4-oxohex-2-enedioate + H+  (cytosol)
   Genes: llu:AKJ09_01258 or dpg:DESPIGER_0862

5. 2,3,5-trichlorodienelactone lactonohydrolase, EC 3.1.1.45
   2,3,5-Trichlorodienelactone + H2O → 2,3,5-Trichloromaleylacetate + H+  (cytosol)
   Genes: llu:AKJ09_01258 or dpg:DESPIGER_0862

6. Protoanemonin lactonohydrolase, EC 3.1.1.45
   Protoanemonin + H2O ⇌ cis-Acetylacrylate + H+  (cytosol)
   Genes: llu:AKJ09_01258 or dpg:DESPIGER_0862

Genes: cbv:U729_2121, llu:AKJ09_01258, dpg:DESPIGER_0862

Subsystem: Chlorocyclohexane and chlorobenzene degradation